Lactobacillus rhamnosus strain Lrh9 (Tjmoutinho/Lactobacillus): Butanoate metabolism
Organism: Lacticaseibacillus rhamnosus
3 reactions and 4 genes.
The model file names no subsystems; reactions are grouped by the subsystem or pathway that their identifiers have in BiGG, VMH, KEGG or MetaCyc, so a group may be only a fragment of its pathway.

1. (R)-Acetoin racemase (rxn02115_c), EC 5.1.2.4
   ACTN <=> (S)-Acetoin  (cytosol)
   Genes: 47715_._150_._peg_._1035 or 47715_._150_._peg_._2750

2. rxn02527 (rxn02527_c), EC 1.1.1.-
   NADH + H+ + Butanal <=> NAD + n-Butanol  (cytosol)
   Genes: 47715_._150_._peg_._302

3. Acetoacetate:CoA ligase (AMP-forming) (rxn00988_c), EC 6.2.1.16
   ATP + CoA + Acetoacetate => PPi + AMP + H+ + Acetoacetyl-CoA  (cytosol)
   Genes: 47715_._150_._peg_._696

Genes: 47715_._150_._peg_._1035, 47715_._150_._peg_._2750, 47715_._150_._peg_._302, 47715_._150_._peg_._696